Central Metabolism in an organism or community that the file does not name
Subsystem of SRR9206030.asm1 (Gibbons-Lab/2021_microbiome_course_data), a genome-scale metabolic model of an organism or community that the file does not name. It holds 6 reactions and 8 genes.
The model file names no subsystems; reactions are grouped by the subsystem or pathway that their identifiers have in BiGG, VMH, KEGG or MetaCyc, so a group may be only a fragment of its pathway.

- 3-Hydroxypropanal + H+ + NADH <-> 1,3-Propanediol + NAD+ in the cytosol. 1,3-propanediol dehydrogenase (EC 1.1.1.202), encoded by k141_73_31.
- Butanoyl-CoA <-> Isobutyryl-CoA in the cytosol. Isobutyryl-CoA mutase (EC 5.4.99.13), encoded by k141_26_83.
- Myo-Inositol + NAD+ -> 2-Inosose + H+ + NADH in the cytosol. Inositol 2-dehydrogenase (EC 1.1.1.18), encoded by k141_66_17.
- Acetoacetate + Succinyl-CoA <-> Acetoacetyl-CoA + Succinate in the cytosol. 3-oxoacid CoA-transferase (Succinyl-CoA: acetoacetate) (EC 2.8.3.5), encoded by k141_81_83.
- 2 H+ [periplasm] + Menaquinone 8 [cytosol] + Succinate [cytosol] -> Fumarate [cytosol] + 2 H+ [cytosol] + Menaquinol 8 [cytosol]. Fumarate reductase / succinate dehydrogenase (irreversible) (periplasmic, membrane potential dissipating), encoded by k141_102_4 and k141_102_5 and k141_102_6.
- ATP + Phosphate + Pyruvate -> AMP + H+ + Phosphoenolpyruvate + Diphosphate in the cytosol. Pyruvate,phosphate dikinase. (EC 2.7.9.1), encoded by k141_24_69.